A KEGG organism pathway
Organism: Arthrobacter sp. 'calajunan' LS16 (Prokaryotes > Bacteria > Actinomycetota > Arthrobacter)
Projected from a reference pathway through KEGG orthologs, so not all of it need apply to this organism.
Only part of this genome's gene assignments is listed here.

[Genes]
* AFL94_04015: NAD-dependent DNA ligase LigA [K01972; EC 6.5.1.2]
* AFL94_10235: DNA polymerase I [K02335; EC 2.7.7.7]
* AFL94_02710: ATP-dependent DNA helicase PcrA [K03657; EC 5.6.2.4]
* AFL94_11215: ATP-dependent DNA helicase [K03657; EC 5.6.2.4]
* AFL94_11230: DNA helicase UvrD [K03657; EC 5.6.2.4]
* AFL94_10060: excinuclease ABC subunit A [K03701]
* AFL94_10160: excinuclease ABC subunit B [K03702]
* AFL94_10045: excinuclease ABC subunit C [K03703]
* AFL94_03850: transcription-repair coupling factor [K03723; EC 5.6.2.4]

The pathway described above: Nucleotide excision repair - Arthrobacter sp. 'calajunan' LS16
KEGG pathway arl03420
Class: Genetic Information Processing > Replication and repair
